Cardiolipin Biosynthesis CL(18:1(9Z)/18:0/20:4(5Z,8Z,11Z,14Z)/20:2(11Z,14Z)) (SMP0652649)

Organism: Rattus norvegicus
Category: Metabolite Pathway / Metabolic
Propagated by homology from SMP0214522

Summary
Cardiolipin (CL) is an important component of the inner mitochondrial membrane where it constitutes about 20% of the total lipid composition. It is essential for the optimal function of numerous enzymes that are involved in mitochondrial energy metabolism (Wikipedia). Cardiolipin biosynthesis occurs mainly in the mitochondria, but there also exists an alternative synthesis route for CDP-diacylglycerol that takes place in the endoplasmic reticulum. This second route may supplement this pathway. All membrane-localized enzymes are coloured dark green in the image. First, dihydroxyacetone phosphate (or glycerone phosphate) from glycolysis is used by the cytosolic enzyme glycerol-3-phosphate dehydrogenase [NAD(+)] to synthesize sn-glycerol 3-phosphate. Second, the mitochondrial outer membrane enzyme glycerol-3-phosphate acyltransferase esterifies an acyl-group to the sn-1 position of sn-glycerol 3-phosphate to form 1-acyl-sn-glycerol 3-phosphate (lysophosphatidic acid or LPA). Third, the enzyme 1-acyl-sn-glycerol-3-phosphate acyltransferase converts LPA into phosphatidic acid (PA or 1,2-diacyl-sn-glycerol 3-phosphate) by esterifying an acyl-group to the sn-2 position of the glycerol backbone. PA is then transferred to the inner mitochondrial membrane to continue cardiolipin synthesis. Fourth, magnesium-dependent phosphatidate cytidylyltransferase catalyzes the conversion of PA into CDP-diacylglycerol. Fifth, CDP-diacylglycerol--glycerol-3-phosphate 3-phosphatidyltransferase synthesizes phosphatidylglycerophosphate (PGP). Sixth, phosphatidylglycerophosphatase and protein-tyrosine phosphatase dephosphorylates PGP to form phosphatidylglycerol (PG). Last, cardiolipin synthase catalyzes the synthesis of cardiolipin by transferring a phosphatidyl group from a second CDP-diacylglycerol to PG. It requires a divalent metal cation cofactor.

References
PMID 15057822, PMID 22673903, PMID 15489334, PMID 15632090